Naphthalene degradation in Lacticaseibacillus pantheris DSM 15945 = JCM 12539 = NBRC 106106
Subsystem of Lactobacillus pantheris DSM 15945 = JCM 12539 = NBRC 106106 (Tjmoutinho/Lactobacillus), a genome-scale metabolic model of Lacticaseibacillus pantheris DSM 15945 = JCM 12539 = NBRC 106106. It holds 7 reactions and 4 genes.
The model file names no subsystems; reactions are grouped by the subsystem or pathway that their identifiers have in BiGG, VMH, KEGG or MetaCyc, so a group may be only a fragment of its pathway.

- H2O + NAD + 3-Methylsalicylaldehyde ⇌ NADH + 2 H+ + 3-Methylsalicylate in the cytosol. rxn04723 (EC 1.2.1.-), encoded by 1423783_._5_._peg_._1955.
- NAD + (2-Naphthyl)methanol ⇌ NADH + H+ + 2-Naphthaldehyde in the cytosol. (2-naphthyl)methanol:NAD+ oxidoreductase (EC 1.1.1.1), encoded by 1423783_._5_._peg_._2139 or 1423783_._5_._peg_._345 or 1423783_._5_._peg_._403.
- H2O + NAD + 2-Naphthaldehyde ⇌ NADH + 2 H+ + 2-Naphthoic acid in the cytosol. rxn04737 (EC 1.2.1.-), encoded by 1423783_._5_._peg_._1955.
- H2O + NAD + Salicylaldehyde ⇌ NADH + 2 H+ + SALC in the cytosol. salicylaldehyde:NAD+ oxidoreductase (EC 1.2.1.-, 1.2.1.65), encoded by 1423783_._5_._peg_._1955.
- NAD + 1-Naphthalenemethanol ⇌ NADH + H+ + 1-Naphthaldehyde in the cytosol. 1-hydroxymethylnaphthalene:NAD+ oxidoreductase (EC 1.1.1.1), encoded by 1423783_._5_._peg_._2139 or 1423783_._5_._peg_._345 or 1423783_._5_._peg_._403.
- H2O + NAD + 1-Naphthaldehyde ⇌ NADH + 2 H+ + 1-Naphthoic acid in the cytosol. rxn04727 (EC 1.2.1.-), encoded by 1423783_._5_._peg_._1955.
- H2O + NAD + 4-Hydroxymethylsalicylaldehyde ⇌ NADH + 2 H+ + 4-Hydroxymethylsalicylate in the cytosol. rxn04744 (EC 1.2.1.-), encoded by 1423783_._5_._peg_._1955.

Genes: 1423783_._5_._peg_._1955, 1423783_._5_._peg_._2139, 1423783_._5_._peg_._345, 1423783_._5_._peg_._403